GCA_030284685.1 (dienerlab/2026_strain_course): uracil degradation I (reductive)
Organism: an organism or community that the file does not name
5 reactions and 1 gene.

- H2O + 2 H+ + 3-Ureidopropanoate -> CO2 + NH3 + beta-Alanine in the cytosol. N-Carbamoyl-beta-alanine amidohydrolase (EC 3.5.1.6), encoded by JASUZV010000006_1_46.
- H2O + 2 H+ + 3-Ureidoisobutyrate -> CO2 + NH3 + 3-Aminoisobutanoate in the cytosol. 3-Ureidoisobutyrate amidohydrolase (EC 3.5.1.6), encoded by JASUZV010000006_1_46.
- H2O + 2 H+ + 2-Fluoro-3-ureidopropionic acid -> CO2 + NH3 + alpha-Fluoro-beta-alanine in the cytosol. alpha-fluoro-beta-ureidopropionic acid amidohydrolase (EC 3.5.1.6), encoded by JASUZV010000006_1_46.
- H2O + 2 H+ + 3-Ureidoisobutyrate -> CO2 + NH3 + D-3-Amino-isobutanoate in the cytosol. 3-Ureidoisobutyrate amidohydrolase (EC 3.5.1.6), encoded by JASUZV010000006_1_46.
- H2O + 2 H+ + 3-Ureidoisobutyrate -> CO2 + NH3 + L-3-Amino-isobutyrate in the cytosol. 3-Ureidoisobutyrate amidohydrolase (EC 3.5.1.6), encoded by JASUZV010000006_1_46.